Glycerolipid metabolism in Yarrowia lipolytica
Subsystem of Genome-scale model of Yarrowia lipolytica W29 (yhong075-sketch/iyali26_gem), a genome-scale metabolic model of Yarrowia lipolytica. It holds 28 reactions and 37 genes.

1. glycerol-3-phosphate/dihydroxyacetone phosphate acyltransferase, EC 2.3.1.15
   acyl-CoA + glycerol 3-phosphate => CoA + 1-acyl-sn-glycerol 3-phosphate  (lipid particle)
   Genes: YALI1_C00230g [YALI1C00230g]

2. DGPP phosphatase
   H2O + 1,2-diacylglycerol 3-diphosphate => H+_p+1 + phosphate + phosphatidate  (vacuolar membrane)
   Genes: YALI1_B19107g [YALI1B19107g]

3. diacylglycerol pyrophosphate phosphatase, EC 3.1.3.4
   H2O + phosphatidate => phosphate + diglyceride  (vacuolar membrane)
   Genes: YALI1_B19107g [YALI1B19107g]

4. DAG lipase, mitochondrion
   H2O + diglyceride => H+_p+1 + 1-monoglyceride + fatty acid  (mitochondria)
   Genes: YALI1_E37118g [YALI1E37118g]

5. diacylglycerol pyrophosphate phosphatase, EC 3.1.3.4
   phosphatidate + H2O => phosphate + diglyceride  (endosomal membrane)
   Genes: YALI1_D35593g [YALI1D35593g]

6. PC diacylglycerol acyltransferase, EC 2.3.1.158
   phosphatidylcholine + diglyceride <=> triglyceride + 1-acylglycerophosphocholine  (endosomal membrane)
   Genes: COBRAProtein908 [YALI1E20049g]

7. diacylglycerol acyltransferase, EC 2.3.1.20
   acyl-CoA + diglyceride => CoA + triglyceride  (endosomal membrane)
   Genes: COBRAProtein927 [YALI1E38810g]
   MetaNetX MNXR138213 Closed in the default model.

8. diacylglycerol pyrophosphate phosphatase, EC 3.1.3.4
   H2O + phosphatidate => phosphate + diglyceride  (Golgi membrane)
   Genes: YALI1_B19107g [YALI1B19107g] Closed in the default model.

9. extracellular tributyrin hydrolysis, EC 3.1.1.3
   H2O + tributyrin => butyrate + dibutyrin  (extracellular)
   Genes: LIP2 [YALI1A21372g]

10. extracellular dibutyrin hydrolysis, EC 3.1.1.34
   H2O + dibutyrin => butyrate + monobutyrate  (extracellular)
   Genes: LIP2 [YALI1A21372g]

11. extracellular monobutyrate hydrolysis
   H2O + monobutyrate => glycerol + butyrate  (extracellular)
   Genes: COBRAProtein956 [YALI1D24333g] and COBRAProtein955 [YALI1B12489g]

12. D-Glyceraldehyde:NAD+ oxidoreductase, EC 1.2.1.3
   NADH + D-glyceraldehyde <=> NAD + glycerol  (cytoplasm)
   Genes: YALI1_B02194g [YALI1B02194g] or YALI1_C04093g [YALI1C04093g] or COBRAProtein147 [YALI1E00588g] or YALI1_F31215g [YALI1F31215g]
   Rhea 30783, 30784; KEGG R01752; MetaNetX MNXR100310

13. glycerol dehydrogenase (NADP-dependent), EC 1.1.1.156
   NADP(+)_C21H28N7O17P3 + glycerol => H+_p+1 + NADPH + glycerone  (cytoplasm)
   Genes: YALI1_A21000g [YALI1A21000g] or COBRAProtein124 [YALI1A15863g] or YALI1_B09211g [YALI1B09211g] or YALI1_B28394g [YALI1B28394g] or YALI1_C12619g [YALI1C12619g] or YALI1_C18771g [YALI1C18771g] or YALI1_D05111g [YALI1D05111g] or YALI1_E22041g [YALI1E22041g] or YALI1_F10224g [YALI1F10224g] or COBRAProtein136 [YALI1F24773g]
   Rhea 12753, 12754; KEGG R01039; MetaNetX MNXR100327

14. alcohol dehydrogenase (glycerol, NADP), EC 1.2.1.3, 1.1.1.2, 1.1.1.21, 1.1.1.372, 1.1.1.72
   H+_p+1 + NADPH + D-glyceraldehyde => NADP(+)_C21H28N7O17P3 + glycerol  (cytoplasm)
   Genes: YALI1_C353g [YALI1C353g] or YALI1_B20108g [YALI1B20108g] or YALI1_A21000g [YALI1A21000g] or COBRAProtein124 [YALI1A15863g] or YALI1_B09211g [YALI1B09211g] or YALI1_B28394g [YALI1B28394g] or YALI1_C12619g [YALI1C12619g] or YALI1_C18771g [YALI1C18771g] or YALI1_D05111g [YALI1D05111g] or YALI1_E22041g [YALI1E22041g] or YALI1_F10224g [YALI1F10224g] or COBRAProtein136 [YALI1F24773g] or YALI1_D09870g [YALI1D09870g]
   Rhea 23592, 23593; KEGG R01041; MetaNetX MNXR95711

15. glycerol kinase, EC 2.7.1.30
   ATP + glycerol => ADP + glycerol 3-phosphate  (cytoplasm)
   Genes: YALI1_F00654g [YALI1F00654g]
   Rhea 21644, 21645; KEGG R00847; MetaNetX MNXR100348

16. dihydroxyacetone kinase, EC 2.7.1.29
   ATP + glycerone => 2 H+_p+1 + ADP + dihydroxyacetone phosphate  (cytoplasm)
   Genes: YALI1_F12917g [YALI1F12917g] or YALI1_E24532g [YALI1E24532g]
   Rhea 15773, 15774; KEGG R01011; MetaNetX MNXR97361

17. ATP:glycerone phosphotransferase, EC 2.7.1.29
   ATP + glycerone => H+_p+1 + ADP + Glyceron phosphate  (cytoplasm)
   Genes: YALI1_F02508g [YALI1F02508g] or YALI1_F12917g [YALI1F12917g]
   Rhea 15773, 15774; KEGG R01011; MetaNetX MNXR97361

18. D-Glyceraldehyde:NAD+ oxidoreductase, EC 1.2.1.3
   H2O + NAD + D-glyceraldehyde => H+_p+1 + NADH + D-glycerate  (cytoplasm)
   Genes: YALI1_B02194g [YALI1B02194g] or YALI1_C04093g [YALI1C04093g] or COBRAProtein147 [YALI1E00588g] or YALI1_F31215g [YALI1F31215g]
   Rhea 30783, 30784; KEGG R01752; MetaNetX MNXR100310

19. ATP:(R)-glycerate 3-phosphotransferase, EC 2.7.1.31
   ATP + D-glycerate => ADP + 3-phosphoglycerate  (cytoplasm)
   Genes: COBRAProtein1011 [YALI1A03210g]
   Rhea 23516, 23517; KEGG R01514; MetaNetX MNXR100328

20. diacylglycerol pyrophosphate phosphatase, yeast-specific
   H2O + 0.01 phosphatidate => phosphate + 0.01 1,2-Diacyl-sn-glycerol  (cytoplasm)
   Genes: YALI1_D35593g [YALI1D35593g]
   MetaNetX MNXR144651

21. Triacyglycerol synthesis
   0.27 palmitoyl-CoA + 0.05 stearoyl-CoA + 0.06 lauroyl-CoA + 0.1 myristoyl-CoA + 0.09 oleoyl-CoA + 0.24 linoleoyl-CoA + 0.01 1,2-Diacyl-sn-glycerol + 0.17 Hexadecenoyl-CoA + 0.02 Decanoyl-CoA => CoA + 0.01 triglyceride  (cytoplasm)
   Genes: COBRAProtein1026 [YALI1D10264g]

22. triolein hydrolysis
   triolein => glycerol + 3 oleate  (extracellular)

23. triacylglycerol lipase, EC 3.1.1.3, 3.1.1.-
   H2O + triglyceride => H+_p+1 + fatty acid + diglyceride  (lipid particle)
   Genes: YALI1_D21511g [YALI1D21511g] or YALI1_F13550g [YALI1F13550g]
   MetaNetX MNXR136923

24. DAG lipase, lipid particle, EC 3.1.1.-
   H2O + diglyceride => H+_p+1 + fatty acid + 1-monoglyceride  (lipid particle)
   Genes: COBRAProtein924 [YALI1D20257g]

25. MAG lipase
   H2O + 1-monoglyceride => H+_p+1 + glycerol + fatty acid  (lipid particle)
   Genes: YALI1_C20224g [YALI1C20224g]

26. diacylglycerol acyltransferase, EC 2.3.1.20
   acyl-CoA + diglyceride <=> CoA + triglyceride  (lipid particle)
   Genes: COBRAProtein927 [YALI1E38810g]
   MetaNetX MNXR138213

27. acyl-CoA:1,2-diacyl-sn-glycerol O-acyltransferase, EC 2.3.1.20
   Acyl-coA + 1,2-Diacyl-sn-glycerol => CoA + Triacylglycerol  (endoplasmic reticulum)
   Genes: COBRAProtein1026 [YALI1D10264g]
   KEGG R02251; MetaNetX MNXR147588

28. triacylglycerol acylhydrolase, EC 3.1.1.-, 3.1.1.3
   H2O + Triacylglycerol => 1,2-Diacyl-sn-glycerol + Hexadecanoic acid  (endoplasmic reticulum)
   Genes: YALI1_D21511g [YALI1D21511g] or COBRAProtein956 [YALI1D24333g] or YALI1_E37118g [YALI1E37118g] or YALI1_F13550g [YALI1F13550g] or COBRAProtein1041 [YALI1F09433g]
   KEGG R01369; MetaNetX MNXR147279

Genes: YALI1_C353g, YALI1_B20108g, YALI1_A21000g, COBRAProtein124, YALI1_B09211g, YALI1_B28394g, YALI1_C12619g, YALI1_C18771g, YALI1_D05111g, YALI1_E22041g, YALI1_F10224g, COBRAProtein136, YALI1_D09870g, YALI1_F12917g, YALI1_E24532g, YALI1_F00654g, YALI1_C00230g, YALI1_D21511g, YALI1_F13550g, COBRAProtein908, YALI1_B19107g, COBRAProtein924, YALI1_E37118g, YALI1_C20224g, COBRAProtein927, YALI1_D35593g, LIP2, COBRAProtein956, COBRAProtein955, YALI1_B02194g, YALI1_C04093g, COBRAProtein147, YALI1_F31215g, YALI1_F02508g, COBRAProtein1011, COBRAProtein1026, COBRAProtein1041